One subsystem of 1262930.0 (lanl/friendlyNets), a genome-scale metabolic model of Prevotella sp. CAG:5226: 13 reactions and 12 genes.
The model file names no subsystems; reactions are grouped by the subsystem or pathway that their identifiers have in BiGG, VMH, KEGG or MetaCyc, so a group may be only a fragment of its pathway.

reaction | equation | compartment | EC | gene rule | PMID
ATP:2-amino-4-hydroxy-6-hydroxymethyl-7,8-dihydropteridine 6'-pyrophosphotransferase | 6-hydroxymethyl dihydropterin + ATP → AMP + H+ + 2-Amino-4-hydroxy-6-hydroxymethyl-7-8-dihydropteridinediphosphate | cytosol | 2.7.6.3 | CDA45999.1 | -
2-amino-4-hydroxy-6-hydroxymethyl-7,8-dihydropteridine-diphosphate:4-aminobenzoate 2-amino-4-hydroxydihydropteridine-6-methenyltransferase | ABEE + 2-Amino-4-hydroxy-6-hydroxymethyl-7-8-dihydropteridinediphosphate → PPi + H+ + Dihydropteroate | cytosol | 2.5.1.15 | CDA42607.1 or CDA45999.1 | -
2-amino-4-hydroxy-6-hydroxymethyl-7,8-dihydropteridine:4-aminobenzoate 2-amino-4-hydroxydihydropteridine-6-methenyltransferase | ABEE + 6-hydroxymethyl dihydropterin ⇌ H2O + Dihydropteroate | cytosol | 2.5.1.15 | CDA42607.1 or CDA45999.1 | -
7,8-dihydropteroate:L-glutamate ligase (ADP-forming) | ATP + L-Glutamate + Dihydropteroate → ADP + Phosphate + H+ + Dihydrofolate | cytosol | 6.3.2.12, 6.3.2.17 | CDA44355.1 and CDA44355.1 | -
chorismate:L-glutamine aminotransferase | L-Glutamine + Chorismate ⇌ L-Glutamate + ADC | cytosol | 2.6.1.85 | CDA43420.1 or CDA45371.1 | -
Tetrahydrofolate:L-glutamate gamma-ligase (ADP-forming) | ATP + L-Glutamate + Tetrahydrofolate → THF-L-glutamate + ADP + Phosphate + H+ | cytosol | 6.3.2.17 | CDA44355.1 | -
4-amino-4-deoxychorismate pyruvate-lyase | ADC → Pyruvate + H+ + ABEE | cytosol | 4.1.3.38 | CDA43419.1 | -
GTP 8,9-hydrolase | H2O + GTP → Formamidopyrimidine nucleoside triphosphate | cytosol | 3.5.4.16 | CDA44375.1 | -
formamidopyrimidine nucleoside triphosphate amidohydrolase | Formamidopyrimidine nucleoside triphosphate + H2O ⇌ 2,5-Diaminopyrimidine nucleoside triphosphate + Formate + H+ | cytosol | 3.5.4.16 | CDA44375.1 | -
2,5-Diaminopyrimidine nucleoside triphosphate mutase | 2,5-Diaminopyrimidine nucleoside triphosphate ⇌ 2,5-Diamino-6-(5'-triphosphoryl-3',4'-trihydroxy-2'-oxopentyl)- amino-4-oxopyrimidine | cytosol | 3.5.4.16 | CDA44375.1 | -
2-Amino-4-hydroxy-6-(erythro-1,2,3-trihydroxypropyl) dihydropteridine triphosphate hydrolase | 2,5-Diamino-6-(5'-triphosphoryl-3',4'-trihydroxy-2'-oxopentyl)- amino-4-oxopyrimidine → 7,8-Dihydroneopterin 3'-triphosphate + H2O | cytosol | 3.5.4.16 | CDA44375.1 or CDA44170.1 | -
2-Amino-4-hydroxy-6-(erythro-1,2,3-trihydroxypropyl) dihydropteridine triphosphate phosphohydrolase (alkaline optimum) | 3 H2O + 7,8-Dihydroneopterin 3'-triphosphate → Dihydroneopterin + 3 Phosphate + 3 H+ | cytosol | 3.1.3.1 | CDA43009.1 or CDA45600.1 or CDA42486.1 | -
7-aminomethyl-7-carbaguanine:NADP+ oxidoreductase | Base Q + 2 NADP ⇌ 7-Cyano-7-deazaguanine + 2 NADPH + 3 H+ | cytosol | 1.7.1.13 | CDA43445.1 | -

Subsystem: Folate biosynthesis